Valine, leucine and isoleucine degradation in Yersinia pestis
Subsystem of 632.0 (lanl/friendlyNets), a genome-scale metabolic model of Yersinia pestis. It holds 7 reactions and 7 genes.
The model file names no subsystems; reactions are grouped by the subsystem or pathway that their identifiers have in BiGG, VMH, KEGG or MetaCyc, so a group may be only a fragment of its pathway.

reaction | equation | compartment | EC | gene rule | PMID
rxn02933_c0: (2S,3S)-3-hydroxy-2-methylbutanoyl-CoA:NAD+ oxidoreductase | 2-methyl-3-hydroxy-butyryl-CoA + NAD <-> 2-Methylacetoacetyl-CoA + NADH + H+ | cytosol | 1.1.1.178, 1.1.1.35 | AJJ39184.1 or AJJ38494.1 | -
rxn00676_c0: acetyl-CoA:propanoyl-CoA 2-C-acetyltransferase | Acetyl-CoA + Propionyl-CoA <-> CoA + 2-Methylacetoacetyl-CoA | cytosol | 2.3.1.16, 2.3.1.9 | AJJ39623.1 or AJJ40656.1 | -
rxn01575_c0: L-Isoleucine:2-oxoglutarate aminotransferase | L-Isoleucine + 2-Oxoglutarate <-> 3MOP + L-Glutamate | cytosol | 2.6.1.42 | AJJ41900.1 | -
rxn00903_c0: L-Valine:2-oxoglutarate aminotransferase | 2-Oxoglutarate + L-Valine <-> L-Glutamate + 3-Methyl-2-oxobutanoate | cytosol | 2.6.1.42, 2.6.1.6 | AJJ41900.1 | -
rxn00806_c0: L-Leucine:2-oxoglutarate aminotransferase | 2-Oxoglutarate + L-Leucine <-> 4MOP + L-Glutamate | cytosol | 2.6.1.42, 2.6.1.6, 2.6.1.67 | AJJ41900.1 | -
rxn02949_c0: (S)-3-Hydroxyisobutyryl-CoA hydro-lyase | Methacrylyl-CoA + H2O <-> (S)-3-Hydroxyisobutyryl-CoA | cytosol | 4.2.1.17 | AJJ41796.1 or AJJ39184.1 or AJJ38494.1 or AJJ41580.1 | -
rxn02934_c0: (2S,3S)-3-Hydroxy-2-methylbutanoyl-CoA hydro-liase | 2-methyl-3-hydroxy-butyryl-CoA <-> Tiglyl-CoA + H2O | cytosol | 4.2.1.17 | AJJ41796.1 or AJJ39184.1 or AJJ38494.1 or AJJ41580.1 | -

Genes: AJJ39184.1, AJJ38494.1, AJJ41900.1, AJJ41796.1, AJJ41580.1, AJJ39623.1, AJJ40656.1